One subsystem of AGORA2 Helicobacter pylori Puno120, a genome-scale metabolic model of Helicobacter pylori Puno120, version 2.01: 7 reactions and 8 genes.
Reactions are grouped by the subsystem they have in other AGORA2 strains.

- D-Glutamate <=> L-glutamate in the cytoplasm. glutamate racemase (EC 5.1.1.3), encoded by 1055528.4.533.peg.
- ATP + L-glutamate + proton <=> ADP + L-Glutamyl 1-phosphate in the cytoplasm. ATP:L-glutamate 1-phosphotransferase, encoded by HPPN120_RS06395 or WP_000879996.1.
- ATP + L-glutamate + Ammonium => ADP + L-glutamine + proton + hydrogenphosphate in the cytoplasm. Glutamine Synthetase (EC 6.3.1.2), encoded by 1055528.4.496_18.peg.
- L-glutamate + proton => 4-Aminobutanoate + Carbon dioxide in the cytoplasm. Glutamate Decarboxylase (EC 4.1.1.15), encoded by WP_001158587.1 or HPPN120_RS04795.
- L-glutamate + Water + Nicotinamide adenine dinucleotide phosphate <=> 2-Oxoglutarate + proton + Nicotinamide adenine dinucleotide phosphate - reduced + Ammonium in the cytoplasm. glutamate dehydrogenase (NADP) (EC 1.4.1.4), encoded by 1055528.4.1033_8.peg.
- 1-Pyrroline-5-carboxylate + 2 Water + Nicotinamide adenine dinucleotide => L-glutamate + proton + Nicotinamide adenine dinucleotide - reduced in the cytoplasm. 1-pyrroline-5-carboxylate dehydrogenase (EC 1.5.1.12), encoded by HPPN120_RS00260.
- L-Glutamate 5-semialdehyde + Water + Nicotinamide adenine dinucleotide => L-glutamate + 2 proton + Nicotinamide adenine dinucleotide - reduced in the cytoplasm. 1-pyrroline-5-carboxylate dehydrogenase (EC 1.5.1.12), encoded by HPPN120_RS00260.

Genes: HPPN120_RS06395, WP_000879996.1, 1055528.4.496_18.peg, WP_001158587.1, HPPN120_RS04795, 1055528.4.1033_8.peg, 1055528.4.533.peg, HPPN120_RS00260

Subsystem: Glutamate metabolism